Transport, Outer Membrane in Paludibacter jiangxiensis NM7
Subsystem of EMBL GEMs Paludibacter jiangxiensis NM7, a genome-scale metabolic model of Paludibacter jiangxiensis NM7. It holds 11 reactions and 8 genes.
The model file names no subsystems; reactions are grouped by the subsystem or pathway that their identifiers have in BiGG, VMH, KEGG or MetaCyc, so a group may be only a fragment of its pathway.

reaction | equation | compartment | EC | gene rule | PMID
3-methylbutanoic acid transport via diffusion (extracellular to periplasm) | 3-Methylbutanoic acid [extracellular space] <-> 3-Methylbutanoic acid [periplasm] | several | - | WP_068703848.1 or WP_084252348.1 | -
Arsenate transporter (extracellular to periplasm) | Arsenate [extracellular space] <-> Arsenate [periplasm] | several | - | WP_068703848.1 or WP_084252348.1 | -
Guanine transport via diffusion (extracellular to periplasm) | Guanine [extracellular space] <-> Guanine [periplasm] | several | - | WP_068703848.1 or WP_084252348.1 | -
4-hydroxyphenylacetate transport via diffusion (extracellular to periplasm) | 4-Hydroxyphenylacetate [extracellular space] <-> 4-Hydroxyphenylacetate [periplasm] | several | - | WP_068704802.1 | -
KDO(2)-lipid IV A transport via vector (periplasm to extracellular) | KDO(2)-lipid IV(A) [periplasm] -> KDO(2)-lipid IV(A) [extracellular space] | several | - | - | -
Protoheme transport irreversible out via diffusion (periplasm to extracellular) | Protoheme [periplasm] -> Protoheme [extracellular space] | several | - | - | -
Toluene  outer membrane porin transport | Toluene [extracellular space] <-> Toluene [periplasm] | several | - | WP_068703848.1 or WP_084252348.1 | -
Novobiocin transport via diffusion (extracellular to periplasm) | Novobiocin [extracellular space] <-> Novobiocin [periplasm] | several | - | none (spontaneous) | -
Novobiocin transport via TolC system | H+ [periplasm] + Novobiocin [periplasm] -> H+ [cytosol] + Novobiocin [extracellular space] | several | - | (WP_068703335.1 and WP_068704623.1 and WP_068704832.1) or (WP_068704025.1 and WP_068704623.1 and WP_068704625.1) or (WP_068704623.1 and WP_068704625.1 and WP_068704832.1) | -
Rifampin transport via diffusion (extracellular to periplasm) | Rifampin [extracellular space] <-> Rifampin [periplasm] | several | - | none (spontaneous) | -
Rifampin transport via TolC system | H+ [periplasm] + Rifampin [periplasm] -> H+ [cytosol] + Rifampin [extracellular space] | several | - | (WP_068703335.1 and WP_068704623.1 and WP_068704832.1) or (WP_068704025.1 and WP_068704623.1 and WP_068704625.1) or (WP_068704623.1 and WP_068704625.1 and WP_068704832.1) | -

Genes: WP_068703848.1, WP_084252348.1, WP_068704802.1, WP_068703335.1, WP_068704623.1, WP_068704832.1, WP_068704025.1, WP_068704625.1